BIFIDOSHUNT2 in Streptococcus danieliae
Subsystem of Streptococcus_danieliae_DSM22233.comb (thh32/MiMiC2), a genome-scale metabolic model of Streptococcus danieliae. It holds 9 reactions and 5 genes.
The model file names no subsystems; reactions are grouped by the subsystem or pathway that their identifiers have in BiGG, VMH, KEGG or MetaCyc, so a group may be only a fragment of its pathway.

1. ATP:D-glucose 6-phosphotransferase (rxn00216_c0), EC 2.7.1.1, 2.7.1.2
   ATP + D-Glucose → H+ + ADP + D-glucose-6-phosphate  (cytosol)
   Genes: NODE_93_length_2207_cov_1.277465_1062_139
   KEGG R00299; MetaNetX MNXR100612

2. (S)-Lactate:NAD+ oxidoreductase (rxn00499_c0), EC 1.1.1.27
   NAD + L-Lactate ⇌ Pyruvate + H+ + NADH  (cytosol)
   Genes: NODE_387_length_1158_cov_1.624422_3_923
   KEGG R00703; MetaNetX MNXR101040

3. D-Glyceraldehyde-3-phosphate:NAD+ oxidoreductase(phosphorylating) (rxn00781_c0), EC 1.2.1.12
   Phosphate + NAD + Glyceraldehyde3-phosphate ⇌ H+ + NADH + 1,3-Bisphospho-D-glycerate  (cytosol)
   Genes: NODE_264_length_1446_cov_1.514244_279_1280
   KEGG R01061; MetaNetX MNXR100040

4. 2,3-bisphospho-D-glycerate 2-phosphohydrolase (rxn01104_c0), EC 5.4.2.11, 3.1.3.13
   H2O + DPG → 2 H+ + Phosphate + 3-Phosphoglycerate  (cytosol)
   Genes: NODE_32_length_2938_cov_6.223698_2281_2934

5. 2-Phospho-D-glycerate 2,3-phosphomutase (rxn01106_c0), EC 5.4.2.11, 3.1.3.13
   2-Phospho-D-glycerate ⇌ 3-Phosphoglycerate  (cytosol)
   Genes: NODE_32_length_2938_cov_6.223698_2281_2934
   KEGG R01518; MetaNetX MNXR102547

6. D-Ribulose-5-phosphate 3-epimerase (rxn01116_c0), EC 5.1.3.1
   D-Ribulose5-phosphate ⇌ D-Xylulose5-phosphate  (cytosol)
   Genes: NODE_241_length_1509_cov_1.005587_1_633
   KEGG R01529; MetaNetX MNXR104083

7. ATP:beta-D-glucose 6-phosphotransferase (rxn01169_c0), EC 2.7.1.1, 2.7.1.2
   ATP + beta-D-Glucose → H+ + ADP + beta-D-Glucose 6-phosphate  (cytosol)
   Genes: NODE_93_length_2207_cov_1.277465_1062_139
   KEGG R01600; MetaNetX MNXR107081

8. 3-Mercaptolactate:NAD+ oxidoreductase (rxn02228_c0), EC 1.1.1.27
   NAD + 3-Mercaptolactate ⇌ H+ + NADH + Mercaptopyruvate  (cytosol)
   Genes: NODE_387_length_1158_cov_1.624422_3_923
   KEGG R03104; MetaNetX MNXR107949

9. ATP:alpha-D-glucose 6-phosphotransferase (rxn15249_c0), EC 2.7.1.1, 2.7.1.2
   ATP + ALPHA-D-GLUCOSE → H+ + ADP + 6-O-phosphonato-alpha-D-glucopyranose  (cytosol)
   Genes: NODE_93_length_2207_cov_1.277465_1062_139